BPE_RA4 (Devlin-Moyer/macaw): Pentose and glucuronate interconversions
Organism: an organism or community that the file does not name
4 reactions and 21 genes.

1. 2,5-dioxopentanoate:NADP+ 5-oxidoreductase, EC 1.2.1.3, 1.2.1.26
   H2O + NADP+ + 2,5-Dioxopentanoate ⇌ NADPH + 2-Oxoglutarate + H+  (system)
   Genes: BP0465 or BP0207 or BP0360 or BP0919

2. UTP:alpha-D-glucose-1-phosphate uridylyltransferase, EC 2.7.7.9, 2.7.7.64
   UTP + D-Glucose 1-phosphate ⇌ Diphosphate + UDP-glucose  (system)
   Genes: BP3403

3. UDP-glucose:NAD+ 6-oxidoreductase, EC 1.1.1.22
   H2O + 2 NAD+ + UDP-glucose ⇌ 2 NADH + 2 H+ + UDP-glucuronate  (system)
   Genes: BP3728

4. 2-Dehydro-3-deoxy-D-gluconate:NAD+ 5-oxidoreductase, EC 1.1.1.125, 1.1.1.127
   NAD+ + 2-Dehydro-3-deoxy-D-gluconate ⇌ NADH + H+ + (4S)-4,6-Dihydroxy-2,5-dioxohexanoate  (system)
   Genes: BP2554 or BP2854 or BP1785 or BP2841 or BP1672 or BP1668 or BP0859 or BP1923 or BP0229 or BP1163 or BP0464 or BP2454 or BP1581 or BP1686 or BP3542

Genes: BP0465, BP0207, BP0360, BP0919, BP3728, BP3403, BP2554, BP2854, BP1785, BP2841, BP1672, BP1668, BP0859, BP1923, BP0229, BP1163, BP0464, BP2454, BP1581, BP1686, BP3542